Alcanivorax-pacificus (paromita98/RECONSTRUCTION-OF-GENOME-SCALE-METABOLIC-MODEL): choline biosynthesis III
Organism: Isoalcanivorax pacificus
7 reactions and 1 gene.

reaction | equation | compartment | EC | gene rule | PMID
CDP-choline:1,2-diacyl-sn-glycerol cholinephosphotransferase | 1,2-Diacyl-sn-glycerol + CDPcholine -> H+ + CMP + Lecithin | cytosol | 2.7.8.2, 2.7.8.16 | - | -
Phosphatidylcholine phosphatidohydrolase | H2O + Lecithin <-> Choline + 1,2-diacyl-sn-glycerol 3-phosphate | cytosol | 3.1.4.4 | NZ_CP004387_1_3172152_3170566 | -
Phosphatidylethanolamine phosphatidohydrolase | H2O + H+ + Phosphatidylethanolamine -> Aminoethanol + 1,2-diacyl-sn-glycerol 3-phosphate | cytosol | 3.1.4.4 | NZ_CP004387_1_3172152_3170566 | -
CDP-choline:1-alkyl-2-acetylglycerol cholinephosphotransferase | CDPcholine + 1-Alkyl-2-acetyl-sn-glycerol <-> H+ + CMP + 2-Acetyl-1-alkyl-sn-glycero-3-phosphocholine | cytosol | 2.7.8.2, 2.7.8.16 | - | -
CMP-N-trimethyl-2-aminoethylphosphonate:1,2-diacylglycerol cholinephosphotransferase | 1,2-Diacyl-sn-glycerol + CMP-2-trimethylaminoethylphosphonate <-> H+ + CMP + Diacylglyceryl-2-trimethylaminoethylphosphonate | cytosol | 2.7.8.2, 2.7.8.16 | - | -
rxn07262 | H2O + H+ + Plasmenylethanolamine -> Aminoethanol + 2-Acyl-1-(1-alkenyl)-sn-glycero-3-phosphate | cytosol | 3.1.4.4 | NZ_CP004387_1_3172152_3170566 | -
rxn07266 | CDPcholine + 1-Alkyl-2-acylglycerol <-> H+ + CMP + 1-Radyl-2-acyl-sn-glycero-3-phosphocholine | cytosol | 2.7.8.2, 2.7.8.16 | - | -